One subsystem of Path2Models BMID000000140906, a genome-scale metabolic model of Corynebacterium diphtheriae (strain CDCE 8392): 10 reactions and 14 genes.
The model assigns no subsystems; reactions are grouped by the KEGG pathway of their KEGG reaction, so a group may be only a fragment of its pathway. Arrows are two-way because the pipeline did not curate directions.

1. (R)-Methylmalonyl-CoA CoA-carbonylmutase, EC 5.4.99.2
   succinyl-CoA(5-) <=> (R)-methylmalonyl-CoA(5-)  (intracellular)
   Genes: CDCE8392_1176 or CDCE8392_1177

2. Methylmalonyl-CoA epimerase, EC 5.1.99.1
   (R)-methylmalonyl-CoA(5-) <=> (S)-methylmalonyl-CoA(5-)  (intracellular)
   Genes: CDCE8392_0962

3. Propanoyl-CoA:carbon-dioxide ligase (ADP-forming), EC 6.4.1.3
   H(+) + (S)-methylmalonyl-CoA(5-) + ADP + phosphate <=> ATP + bicarbonate + propionyl-CoA(4-)  (intracellular)
   Genes: CDCE8392_0606 or CDCE8392_0608

4. Acetyl-CoA:carbon-dioxide ligase (ADP-forming), EC 6.4.1.2
   H(+) + malonyl-CoA(5-) + ADP + phosphate <=> acetyl-CoA(4-) + ATP + bicarbonate  (intracellular)
   Genes: CDCE8392_0723 or CDCE8392_0597

5. propanoyl-CoA:phosphate propanoyltransferase, EC 2.3.1.8, 2.3.1.n10
   CoA + propanoyl phosphate <=> propionyl-CoA(4-) + phosphate  (intracellular)
   Genes: CDCE8392_1932

6. propanoyl-CoA:formate C-propanoyltransferase, EC 2.3.1.54
   formate + propionyl-CoA(4-) <=> CoA + 2-oxobutanoate  (intracellular)
   Genes: CDCE8392_0331

7. 2-Hydroxybutyrate:NAD+ oxidoreductase, EC 1.1.1.27
   H(+) + NADH(2-) + 2-oxobutanoate <=> 2-hydroxybutyrate + NAD(+)  (intracellular)
   Genes: CDCE8392_0378 or CDCE8392_2146

8. Propane-1,3-diol:NAD+ 1-oxidoreductase, EC 1.1.1.1, 1.1.1.202
   H(+) + NADH(2-) + propanal <=> propan-1-ol + NAD(+)  (intracellular)
   Genes: MetaCyc_GHJP_2062_MONOMER

9. 3-Hydroxypropionyl-CoA hydro-lyase, EC 4.2.1.116, 4.2.1.17
   H2O + acryloyl-CoA(4-) <=> 3-hydroxypropanoyl-CoA(4-)  (intracellular)
   Genes: CDCE8392_0725

10. ATP:propanoate phosphotransferase, EC 2.7.2.1, 2.7.2.15
   ATP + propionate <=> propanoyl phosphate + ADP  (intracellular)
   Genes: CDCE8392_1931

Genes: CDCE8392_1176, CDCE8392_1177, CDCE8392_0962, CDCE8392_0606, CDCE8392_0608, CDCE8392_0725, CDCE8392_0723, CDCE8392_0597, CDCE8392_1932, CDCE8392_0331, CDCE8392_1931, CDCE8392_0378, CDCE8392_2146, MetaCyc_GHJP_2062_MONOMER

Subsystem: Propanoate metabolism